Thiamine metabolism in Gardnerella vaginalis
Subsystem of 2702.475 (emmamglass/bacterialvaginosis_interactions), a genome-scale metabolic model of Gardnerella vaginalis. It holds 7 reactions and 5 genes.
The model file names no subsystems; reactions are grouped by the subsystem or pathway that their identifiers have in BiGG, VMH, KEGG or MetaCyc, so a group may be only a fragment of its pathway.
Gene identifiers with a prefix, such as gva:HMPREF0424_1286, appear to be sequence matches in KEGG and can belong to other species.

1. glycine oxidase, EC 1.4.3.19
   Glycine => Iminoglycine + 2 H+  (cytosol)
   Genes: gva:HMPREF0424_1286

2. Hydroxymethylpyrimidine Kinase (Phosphorylating), EC 2.7.1.49
   Toxopyrimidine + ATP <=> ADP + H+ + 4-Amino-5-phosphomethyl-2-methylpyrimidine  (cytosol)
   Genes: gva:HMPREF0424_1159

3. Hydroxymethylpyrimidine Phosphokinase, EC 2.7.4.7
   4-Amino-5-phosphomethyl-2-methylpyrimidine + ATP <=> 4-Amino-2-methyl-5-diphosphomethylpyrimidine + ADP  (cytosol)
   Genes: gva:HMPREF0424_1159

4. Hydroxyethylthiazole Kinase, EC 2.7.1.50
   4-Methyl-5--2-hydroxyethyl-thiazole + ATP <=> 4-Methyl-5--2-phosphoethyl-thiazole + ADP + H+  (cytosol)
   Genes: gva:HMPREF0424_1158

5. Rxnqt-4191.D, EC 3.1.3.-, 3.1.3.100, 3.1.3.2
   Thiamine phosphate + H2O => Thiamin + Phosphate + H+  (cytosol)
   Genes: psuu:Psuf_007680

6. Thiamine Pyrophosphokinase, EC 2.7.6.2
   ATP + Thiamin <=> AMP + TPP + H+  (cytosol)
   Genes: gva:HMPREF0424_0473

7. Thiamin Diphosphate Phosphohydrolase, EC 3.6.1.15
   TPP + H2O <=> Phosphate + H+ + Thiamine phosphate  (cytosol)
   Genes: psuu:Psuf_007680

Genes: psuu:Psuf_007680, gva:HMPREF0424_1286, gva:HMPREF0424_1159, gva:HMPREF0424_1158, gva:HMPREF0424_0473